One subsystem of 469615.12 (emmamglass/ProbioticsAndWomensHealth), a genome-scale metabolic model of Fusobacterium gonidiaformans ATCC 25563: 7 reactions and 6 genes.
The model file names no subsystems; reactions are grouped by the subsystem or pathway that their identifiers have in BiGG, VMH, KEGG or MetaCyc, so a group may be only a fragment of its pathway.
Identifiers like fgo:C4N16_02775 are KEGG genes, often of other species, which seem to stand in for this genome's matching genes.

reaction | equation | compartment | EC | gene rule | PMID
1-Deoxy-D-Xylulose-5-Phosphate Synthase | Pyruvate + H+ + Glyceraldehyde3-phosphate → 1-deoxy-D-xylulose5-phosphate + CO2 | cytosol | 2.2.1.7 | fgo:C4N16_02775 | -
Hydroxymethylpyrimidine Kinase (Phosphorylating) | Toxopyrimidine + ATP ⇌ ADP + H+ + 4-Amino-5-phosphomethyl-2-methylpyrimidine | cytosol | 2.7.1.49 | fgo:C4N16_03830 | -
Hydroxymethylpyrimidine Phosphokinase | 4-Amino-5-phosphomethyl-2-methylpyrimidine + ATP ⇌ ADP + 4-Amino-2-methyl-5-diphosphomethylpyrimidine | cytosol | 2.7.4.7 | fgo:C4N16_03830 | -
Tmp-Ppase | 4-Methyl-5--2-phosphoethyl-thiazole + 4-Amino-2-methyl-5-diphosphomethylpyrimidine + H+ ⇌ PPi + Thiamine phosphate | cytosol | 2.5.1.3 | fgo:C4N16_03835 | -
Rxnqt-4191.D | Thiamine phosphate + H2O → Phosphate + H+ + Thiamin | cytosol | 3.1.3.-, 3.1.3.100, 3.1.3.2 | fgo:C4N16_03365 or psuu:Psuf_007680 | -
Thiamine Pyrophosphokinase | Thiamin + ATP ⇌ AMP + TPP + H+ | cytosol | 2.7.6.2 | fgo:C4N16_04355 | -
Thiamin Diphosphate Phosphohydrolase | H2O + TPP ⇌ Phosphate + H+ + Thiamine phosphate | cytosol | 3.6.1.15 | fgo:C4N16_03365 or psuu:Psuf_007680 | -

Subsystem: Thiamine metabolism